A KEGG organism pathway
Organism: Lysobacter sp. CW239 (Prokaryotes > Bacteria > other Gammaproteobacteria > Lysobacter)
Derived from the reference map by orthology, which does not show that the pathway is active here.
Only part of this genome's gene assignments is listed here.

Reaction sequence 1
1. Acetyl-CoA + Oxaloacetate <=> Citrate. Citrate + CoA <=> Acetyl-CoA + H2O + Oxaloacetate (R00351, EC 2.3.3.5). Catalysed by 2-methylcitrate synthase: prpC (H2514_02955).
2. Citrate <=> cis-Aconitate. Citrate <=> cis-Aconitate + H2O (R01325, EC 4.2.1.3). Catalysed by aconitate hydratase A / 2-methylisocitrate dehydratase: acnA (H2514_07265).
3. cis-Aconitate <=> Isocitrate. Isocitrate <=> cis-Aconitate + H2O (R01900, EC 4.2.1.3). Catalysed by aconitate hydratase A / 2-methylisocitrate dehydratase: acnA.
4. Isocitrate => Glyoxylate. Isocitrate <=> Succinate + Glyoxylate (R00479, EC 4.1.3.1). Catalysed by isocitrate/methylisocitrate lyase: aceA (H2514_12520).
5. Acetyl-CoA + Glyoxylate <=> (S)-Malate. (S)-Malate + CoA <=> Acetyl-CoA + H2O + Glyoxylate (R00472, EC 2.3.3.9). Catalysed by malate synthase: H2514_12525.
6. (S)-Malate <=> Oxaloacetate. (S)-Malate + NAD+ <=> Oxaloacetate + NADH + H+ (R00342, EC 1.1.1.37). Catalysed by malate dehydrogenase: H2514_02945.

Further reactions
2-Phosphoglycolate => Glycolate. 2-Phosphoglycolate + H2O <=> Glycolate + Orthophosphate (R01334, EC 3.1.3.18). Catalysed by phosphoglycolate phosphatase: H2514_10605.
Glycolate + Oxygen <=> Glyoxylate + Hydrogen peroxide (R00475, EC 1.1.3.15). Catalysed by glycolate dehydrogenase iron-sulfur subunit: H2514_01440.
Hydrogen peroxide => Oxygen. 2 Hydrogen peroxide <=> Oxygen + 2 H2O (R00009, EC 1.11.1.6). Catalysed by catalase: H2514_07840.
Glycine => Ammonia. Glycine + Tetrahydrofolate + NAD+ <=> 5,10-Methylenetetrahydrofolate + Ammonia + CO2 + NADH + H+ (R01221, EC 1.4.1.27). Catalysed by glycine cleavage system P protein (glycine dehydrogenase): gcvP (H2514_03605); dihydrolipoyl dehydrogenase: lpdA (H2514_07665), lpdA (H2514_11815); glycine cleavage system T protein (aminomethyltransferase): gcvT (H2514_10085); glycine cleavage system H protein: gcvH (H2514_10080).
Glycolate => Glyoxylate. Glycolate + Acceptor <=> Glyoxylate + Reduced acceptor (R00476, EC 1.1.99.14). Catalysed by glycolate dehydrogenase iron-sulfur subunit: H2514_01440.
L-Glutamate => L-Glutamine. ATP + L-Glutamate + Ammonia <=> ADP + Orthophosphate + L-Glutamine (R00253, EC 6.3.1.2). Catalysed by glutamine synthetase: glnA (H2514_12975).
Acetate => Acetyl-CoA. ATP + Acetate + CoA <=> AMP + Diphosphate + Acetyl-CoA (R00235, EC 6.2.1.1). Catalysed by acetyl-CoA synthetase: acs (H2514_00435).
N-Formylderivatives => Formate. N-Formyl-L-glutamate + H2O <=> Formate + L-Glutamate (R00525, EC 3.5.1.68). Catalysed by N-formylglutamate deformylase: hutG (H2514_03380).

Name of this pathway: Glyoxylate and dicarboxylate metabolism - Lysobacter sp. CW239
KEGG pathway lyw00630
Class: Metabolism > Carbohydrate metabolism

Modules complete in this genome
Glyoxylate cycle (M00012)
Glycine cleavage system (M00621)
